4-hydroxybenzoate biosynthesis I (eukaryotes) in an organism or community that the file does not name
Subsystem of filtered-Reactions.tbl (DriesClose/Validation-PaRMMoSaHN), a genome-scale metabolic model of an organism or community that the file does not name. It holds 4 reactions and 3 genes.

- 2-Oxoglutarate + L-Tryptophan <=> L-Glutamate + Indolepyruvate in the cytosol. L-Tryptophan:2-oxoglutarate aminotransferase (EC 2.6.1.1, 2.6.1.57, 2.6.1.27), encoded by EGBHEG_00200 or EGBHEG_09735 or EGBHEG_10665.
- 2-Oxoglutarate + 5-Hydroxy-L-tryptophan <=> L-Glutamate + 5-Hydroxyindolepyruvate in the cytosol. 5-Hydroxy-L-tryptophan:2-oxoglutarate aminotransferase (EC 2.6.1.1, 2.6.1.57, 2.6.1.27), encoded by EGBHEG_00200 or EGBHEG_09735 or EGBHEG_10665.
- H2O + NAD + p-Hydroxybenzaldehyde <=> 2 H+ + NADH + 4-Hydroxybenzoate in the cytosol. 4-hydroxybenzaldehyde:NAD+ oxidoreductase (EC 1.2.1.28), no gene assigned.
- H2O + NAD + 3-Hydroxybenzaldehyde <=> 2 H+ + NADH + 3-Hydroxybenzoate in the cytosol. 3-hydroxybenzaldehyde:NAD+ oxidoreductase (EC 1.2.1.28), no gene assigned.

Genes: EGBHEG_00200, EGBHEG_09735, EGBHEG_10665